GCA_003697165.2 (dienerlab/2026_strain_course): sedoheptulose bisphosphate bypass
Organism: an organism or community that the file does not name
5 reactions and 7 genes.

reaction | equation | compartment | EC | gene rule | PMID
D-fructose-1,6-bisphosphate D-glyceraldehyde-3-phosphate-lyase (glycerone-phosphate-forming) | D-fructose-1,6-bisphosphate <-> Glycerone-phosphate + Glyceraldehyde3-phosphate | cytosol | 4.1.2.13 | CP033092_2_1742 or CP033092_2_1743 or CP033092_2_465 or CP033092_2_574 or CP033092_2_877 | -
Sedoheptulose 1,7-bisphosphate D-glyceraldehyde-3-phosphate-lyase | Sedoheptulose 1,7-bisphosphate <-> Glycerone-phosphate + D-Erythrose4-phosphate | cytosol | 4.1.2.13 | CP033092_2_1742 or CP033092_2_1743 or CP033092_2_465 or CP033092_2_574 or CP033092_2_877 | -
D-Fructose 1-phosphate D-glyceraldehyde-3-phosphate-lyase | D-fructose-1-phosphate <-> Glycerone-phosphate + D-Glyceraldehyde | cytosol | 4.1.2.13 | CP033092_2_1742 or CP033092_2_1743 or CP033092_2_465 or CP033092_2_574 or CP033092_2_877 | -
beta-D-fructose-1,6-bisphosphate D-glyceraldehyde-3-phosphate-lyase (glycerone-phosphate-forming) | 1,6-di-O-phosphonato-beta-D-fructofuranose <-> Glycerone-phosphate + Glyceraldehyde3-phosphate | cytosol | 4.1.2.13 | CP033092_2_1742 or CP033092_2_1743 or CP033092_2_465 or CP033092_2_574 or CP033092_2_877 | -
ATP:Sedoheptulose 7-phosphate 1-phosphotransferase | ATP + Sedoheptulose7-phosphate -> H+ + ADP + Sedoheptulose 1,7-bisphosphate | cytosol | 2.7.1.11 | CP033092_2_2163 or CP033092_2_4372 | -